Cardiolipin Biosynthesis CL(18:0/18:2(9Z,12Z)/14:0/18:1(9Z)) (SMP0290013)

Organism: Mus musculus
Category: Metabolite Pathway / Metabolic

Description:
Cardiolipin (CL) is an important component of the inner mitochondrial membrane where it constitutes about 20% of the total lipid composition. It is essential for the optimal function of numerous enzymes that are involved in mitochondrial energy metabolism (Wikipedia). Cardiolipin biosynthesis occurs mainly in the mitochondria, but there also exists an alternative synthesis route for CDP-diacylglycerol that takes place in the endoplasmic reticulum. This second route may supplement this pathway. All membrane-localized enzymes are coloured dark green in the image. First, dihydroxyacetone phosphate (or glycerone phosphate) from glycolysis is used by the cytosolic enzyme glycerol-3-phosphate dehydrogenase [NAD(+)] to synthesize sn-glycerol 3-phosphate. Second, the mitochondrial outer membrane enzyme glycerol-3-phosphate acyltransferase esterifies an acyl-group to the sn-1 position of sn-glycerol 3-phosphate to form 1-acyl-sn-glycerol 3-phosphate (lysophosphatidic acid or LPA). Third, the enzyme 1-acyl-sn-glycerol-3-phosphate acyltransferase converts LPA into phosphatidic acid (PA or 1,2-diacyl-sn-glycerol 3-phosphate) by esterifying an acyl-group to the sn-2 position of the glycerol backbone. PA is then transferred to the inner mitochondrial membrane to continue cardiolipin synthesis. Fourth, magnesium-dependent phosphatidate cytidylyltransferase catalyzes the conversion of PA into CDP-diacylglycerol. Fifth, CDP-diacylglycerol--glycerol-3-phosphate 3-phosphatidyltransferase synthesizes phosphatidylglycerophosphate (PGP). Sixth, phosphatidylglycerophosphatase and protein-tyrosine phosphatase dephosphorylates PGP to form phosphatidylglycerol (PG). Last, cardiolipin synthase catalyzes the synthesis of cardiolipin by transferring a phosphatidyl group from a second CDP-diacylglycerol to PG. It requires a divalent metal cation cofactor.

References:
PMID 3027100, PMID 3755721, PMID 3015943, PMID 1721057, PMID 16682971, PMID 16141072